Folate Metabolism in an organism or community that the file does not name
Subsystem of SRR9205864.asm1 (Gibbons-Lab/2021_microbiome_course_data), a genome-scale metabolic model of an organism or community that the file does not name. It holds 19 reactions and 26 genes.
The model file names no subsystems; reactions are grouped by the subsystem or pathway that their identifiers have in BiGG, VMH, KEGG or MetaCyc, so a group may be only a fragment of its pathway.

1. Alkaline phosphatase  Dihydroneopterin, EC 3.1.3.1
   2-Amino-4-hydroxy-6-(erythro-1,2,3-trihydroxypropyl)dihydropteridine triphosphate + 3 H2O → Dihydroneopterin + 2 H+ + 3 Phosphate  (cytosol)
   Genes: k141_2742_1 or k141_334_44
   KEGG R04620; MetaNetX MNXR139295

2. Folate reductase, EC 1.5.1.3
   Folate + NADPH + H+ → 7,8-Dihydrofolate + NADP+  (cytosol)
   Genes: k141_1900_3 or k141_2617_58
   Rhea 31103, 31104; KEGG R02236; MetaNetX MNXR97400

3. Formimidoyltransferase cyclodeaminase reversible, EC 4.3.1.4
   5-Formiminotetrahydrofolate + 2 H+ → 5,10-Methenyltetrahydrofolate + Ammonium  (cytosol)
   Genes: k141_3107_60 or k141_3107_62
   Rhea 22736, 22737; KEGG R02302; MetaNetX MNXR99667

4. Methenyltetrahydrofolate cyclohydrolase, EC 1.5.1.15, 3.5.4.9
   H2O + 5,10-Methenyltetrahydrofolate ⇌ 10-Formyltetrahydrofolate + H+  (cytosol)
   Genes: k141_2756_22 or k141_3107_60 or k141_3145_68
   Rhea 23700, 23701; KEGG R01655; MetaNetX MNXR101748

5. Formyltetrahydrofolate deformylase, EC 3.5.1.10
   10-Formyltetrahydrofolate + H2O → Formate + H+ + 5,6,7,8-Tetrahydrofolate  (cytosol)
   Genes: k141_3467_26
   Rhea 19833, 19834; KEGG R00944; MetaNetX MNXR99669

6. Formate-tetrahydrofolate ligase, EC 6.3.4.3
   ATP + Formate + 5,6,7,8-Tetrahydrofolate → 10-Formyltetrahydrofolate + ADP + Phosphate  (cytosol)
   Genes: k141_2756_22 or k141_3145_68
   Rhea 20221, 20222; KEGG R00943; MetaNetX MNXR99672

7. Glycine Cleavage System, EC 1.4.4.2, 1.8.1.4, 2.1.2.10
   Glycine + NAD+ + 5,6,7,8-Tetrahydrofolate → CO2 + 5,10-Methylenetetrahydrofolate + NADH + Ammonium  (cytosol)
   Genes: k141_2105_167 or (k141_1373_10 and k141_2105_167 and k141_2756_19 and k141_3145_170) or (k141_1373_10 and k141_2105_167 and k141_2756_19 and k141_3691_206)
   Rhea 27758, 27759; KEGG R01221; MetaNetX MNXR100330

8. Methylenetetrahydrofolate dehydrogenase (NADP), EC 1.5.1.5
   5,10-Methylenetetrahydrofolate + NADP+ ⇌ 5,10-Methenyltetrahydrofolate + NADPH  (cytosol)
   Genes: k141_2756_22 or k141_3145_68
   Rhea 22812, 22813; KEGG R01220; MetaNetX MNXR101749

9. Methenyltetrahydrofolate cyclohydrolase, EC 1.5.1.15, 3.5.4.9
   H2O + 5,10-Methenyltetrahydrofolate → 10-Formyltetrahydrofolate + H+  (cytosol)
   Genes: k141_3145_68
   Rhea 23700, 23701; KEGG R01655; MetaNetX MNXR101748

10. Tetrahydrofolate aminomethyltransferase, EC 2.1.2.10
   H2O + 5,10-Methenyltetrahydrofolate → 5-Formyltetrahydrofolate + H+  (cytosol)
   Genes: k141_1198_94
   Rhea 34767, 34768; KEGG R02300; MetaNetX MNXR99614

11. Aminomethyltransferase, EC 2.1.2.10
   5-Formyltetrahydrofolate + H+ → H2O + 5,10-Methenyltetrahydrofolate  (cytosol)
   Genes: k141_1373_10
   Rhea 34767, 34768; KEGG R02300; MetaNetX MNXR99614

12. 5 formethyltetrahydrofolate cyclo ligase, EC 6.3.3.2
   5-Formyltetrahydrofolate + ATP → ADP + 5,10-Methenyltetrahydrofolate + Phosphate  (cytosol)
   Genes: k141_2757_181
   Rhea 10488, 10489; KEGG R02301; MetaNetX MNXR99668

13. 5-Formyltetrahydrofolate, EC 2.1.2.5
   5-Formyltetrahydrofolate + L-Glutamate → N-Formyl-L-glutamate + 5,6,7,8-Tetrahydrofolate  (cytosol)
   Genes: k141_3107_62
   Rhea 23240, 23241; KEGG R03189; MetaNetX MNXR100282

14. Methylenetetrahydrofolate dehydrogenase  NAD, EC 1.5.1.15
   5,10-Methylenetetrahydrofolate + NAD+ → 5,10-Methenyltetrahydrofolate + NADH  (cytosol)
   Genes: k141_3145_68
   Rhea 22892, 22893; KEGG R01218; MetaNetX MNXR101750

15. 5,10-methylenetetrahydrofolate reductase (NADH), EC 1.5.1.20
   2 H+ + 5,10-Methylenetetrahydrofolate + NADH → 5-Methyltetrahydrofolate + NAD+  (cytosol)
   Genes: k141_333_61
   Rhea 19821, 19822; KEGG R07168; MetaNetX MNXR101751

16. 5 10 methylenetetrahydrofolatereductase  NADPH, EC 1.5.1.20
   2 H+ + 5,10-Methylenetetrahydrofolate + NADPH → 5-Methyltetrahydrofolate + NADP+  (cytosol)
   Genes: k141_2757_85 or k141_389_7
   Rhea 19817, 19818; KEGG R01224; MetaNetX MNXR101752

17. Glycolaldehyde dehydrogenase, EC 1.2.1.21
   Glycolaldehyde + H2O + NAD+ → Glycolate + 2 H+ + NADH  (cytosol)
   Genes: k141_333_15 or k141_374_44
   Rhea 20001, 20002; KEGG R01333; MetaNetX MNXR100060

18. 2-amino-4-hydroxy-6-hydroxymethyldihydropteridine diphosphokinase
   2 Amino 4 hydroxy 6 hydroxymethyl 7 8 dihydropteridine + ATP → 2 Amino 4 hydroxy 6 hydroxymethyl 7 8 dihydropteridine diphosphate + AMP + H+  (cytosol)
   Genes: k141_2911_2 or k141_3691_126 or k141_882_41 or k141_882_91
   MetaNetX MNXR138523

19. Dihydropteroate synthase, EC 2.5.1.15
   2 Amino 4 hydroxy 6 hydroxymethyl 7 8 dihydropteridine diphosphate + 4-Aminobenzoate → Dihydropteroate + Diphosphate  (cytosol)
   Genes: k141_1607_2 or k141_882_41
   MetaNetX MNXR143108

Genes: k141_2742_1, k141_334_44, k141_1607_2, k141_882_41, k141_1900_3, k141_2617_58, k141_1373_10, k141_3107_60, k141_3107_62, k141_2757_181, k141_3467_26, k141_2756_22, k141_3145_68, k141_333_15, k141_374_44, k141_2105_167, k141_2756_19, k141_3145_170, k141_3691_206, k141_2911_2, k141_3691_126, k141_882_91, k141_333_61, k141_2757_85, k141_389_7, k141_1198_94